KBase model GCF_000145035.1: Reactions with no subsystem
Organism: Butyrivibrio proteoclasticus B316
177 reactions and 180 genes.

reaction | equation | compartment | EC | gene rule | PMID
FACOAL160(ISO) | ATP + CoA + fa6 → PPi + AMP + fa6coa | cytosol | 6.2.1.3 | BPR_RS07630 and BPR_RS01335 and BPR_RS01350 and BPR_RS01360 and BPR_RS11080 | -
isohexadecanoyl-1-acylglycerol-3-phosphate O-acyltransferase | fa6coa + 1-isohexadecanoyl-sn-glycerol 3-phosphate → CoA + H+ + 1,2-diisohexadecanoyl-sn-glycerol 3-phosphate | cytosol | 2.3.1.51 | BPR_RS14155 and BPR_RS01770 | -
isohexadecanoyl-phosphatidate cytidylyltransferase | CTP + 1,2-diisohexadecanoyl-sn-glycerol 3-phosphate ⇌ PPi + H+ + CDP-1,2-diisohexadecanoylglycerol | cytosol | 2.7.7.41 | BPR_RS04910 and BPR_RS05325 | -
isohexadecanoyl-CDPdiacylglycerol:sn-glycerol-3-phosphate 3-phosphatidyltransferase | Glycerol-3-phosphate + CDP-1,2-diisohexadecanoylglycerol ⇌ CMP + Diisohexadecanoylphosphatidylglycerophosphate | cytosol | 2.7.8.5 | BPR_RS06545 | -
isohexadecanoyl-glycerol-3-phosphate O-acyltransferase | Glycerol-3-phosphate + fa6coa → CoA + 1-isohexadecanoyl-sn-glycerol 3-phosphate | cytosol | 2.3.1.15 | BPR_RS07835 and BPR_RS08010 | -
14-methyl-pentadecanoyl-ACP:[acyl-carrier-protein] transferase | CoA + 2 H+ + 14-methyl-pentadecanoyl-ACP ⇌ fa6coa + ACP | cytosol | 2.3.1.0 | BPR_RS06450 | -
[Acyl-carrier-protein] acetyltransferase | CoA + Myristoyl-ACP ⇌ Myristoyl-CoA + ACP | cytosol | - | BPR_RS06450 | -
myristoyl-glycerol-3-phosphate O-acyltransferase | Glycerol-3-phosphate + Myristoyl-CoA → CoA + 1-tetradecanoyl-sn-glycerol 3-phosphate | cytosol | 2.3.1.15 | BPR_RS07835 and BPR_RS08010 | -
myristoyl-1-acylglycerol-3-phosphate O-acyltransferase | H+ + Myristoyl-CoA + 1-tetradecanoyl-sn-glycerol 3-phosphate → CoA + 1,2-ditetradecanoyl-sn-glycerol 3-phosphate | cytosol | 2.3.1.51 | BPR_RS14155 and BPR_RS01770 | -
stearyl-ACP:[acyl-carrier-protein] transferase | CoA + H+ + Octodecanoyl-ACP ⇌ strcoa + ACP | cytosol | 2.3.1.3 | BPR_RS06450 | -
stearoyl-1-acylglycerol-3-phosphate O-acyltransferase | H+ + strcoa + 1-octadecanoyl-sn-glycerol 3-phosphate → CoA + 1,2-dioctadecanoyl-sn-glycerol 3-phosphate | cytosol | 2.3.1.51 | BPR_RS14155 and BPR_RS01770 | -
13-methyl-tetra-decanoyl-ACP:[acyl-carrier-protein] transferase | CoA + 2 H+ + 13-methyl-tetra-decanoyl-ACP ⇌ fa3coa + ACP | cytosol | 2.3.1.0 | BPR_RS06450 | -
isopentadecanoyl-glycerol-3-phosphate O-acyltransferase | Glycerol-3-phosphate + fa3coa → CoA + 1-isopentadecanoyl-sn-glycerol 3-phosphate | cytosol | 2.3.1.15 | BPR_RS07835 and BPR_RS08010 | -
isopentadecanoyl-1-acylglycerol-3-phosphate O-acyltransferase | fa3coa + 1-isopentadecanoyl-sn-glycerol 3-phosphate → CoA + H+ + 1,2-diisopentadecanoyl-sn-glycerol 3-phosphate | cytosol | 2.3.1.51 | BPR_RS14155 and BPR_RS01770 | -
isopentadecanoyl-phosphatidate cytidylyltransferase | CTP + 1,2-diisopentadecanoyl-sn-glycerol 3-phosphate ⇌ PPi + H+ + CDP-1,2-diisopentadecanoylglycerol | cytosol | 2.7.7.41 | BPR_RS04910 and BPR_RS05325 | -
isopentadecanoyl-CDPdiacylglycerol:sn-glycerol-3-phosphate 3-phosphatidyltransferase | Glycerol-3-phosphate + CDP-1,2-diisopentadecanoylglycerol ⇌ CMP + Diisopentadecanoylphosphatidylglycerophosphate | cytosol | 2.7.8.5 | BPR_RS06545 | -
2-methylbutanoyl-CoA:[acyl-carrier-protein] transferase | 2-Methylbutyryl-CoA + ACP ⇌ CoA + H+ + 2-methylbutyryl-ACP | cytosol | 2.3.1.0 | BPR_RS06450 | -
4-methyl-3-oxo-hexanoyl-ACP:malonyl-[acyl-carrier-protein] C-acyltransferase (decarboxylating) | Malonyl-acyl-carrierprotein- + 2-methylbutyryl-ACP → CO2 + ACP + 4-methyl-3-oxo-hexanoyl-ACP | cytosol | 2.3.1.0 | BPR_RS06460 | -
2-methylpropionyl-CoA:[acyl-carrier-protein] transferase | Isobutyryl-CoA + ACP ⇌ CoA + H+ + isobutyryl-ACP | cytosol | 2.3.1.0 | BPR_RS06450 | -
2-methylpropionyl-ACP:malonyl-[acyl-carrier-protein] C-acyltransferase (decarboxylating) | Malonyl-acyl-carrierprotein- + isobutyryl-ACP → CO2 + ACP + 4-methyl-3-oxo-pentanoyl-ACP | cytosol | 2.3.1.0 | BPR_RS06460 | -
14-methyl-hexa-decanoyl-ACP:[acyl-carrier-protein] transferase | CoA + 2 H+ + 14-methyl-hexa-decanoyl-ACP ⇌ fa12coa + ACP | cytosol | 2.3.1.0 | BPR_RS06450 | -
anteisoheptadecanoyl-1-acylglycerol-3-phosphate O-acyltransferase | fa12coa + 1-anteisoheptadecanoyl-sn-glycerol 3-phosphate → CoA + H+ + 1,2-dianteisoheptadecanoyl-sn-glycerol 3-phosphate | cytosol | 2.3.1.51 | BPR_RS14155 and BPR_RS01770 | -
anteisoheptadecanoyl-phosphatidate cytidylyltransferase | CTP + 1,2-dianteisoheptadecanoyl-sn-glycerol 3-phosphate ⇌ PPi + H+ + CDP-1,2-dianteisoheptadecanoylglycerol | cytosol | 2.7.7.41 | BPR_RS04910 and BPR_RS05325 | -
anteisoheptadecanoyl-CDPdiacylglycerol:sn-glycerol-3-phosphate 3-phosphatidyltransferase | Glycerol-3-phosphate + CDP-1,2-dianteisoheptadecanoylglycerol ⇌ CMP + Dianteisoheptadecanoylphosphatidylglycerophosphate | cytosol | 2.7.8.5 | BPR_RS06545 | -
anteisoheptadecanoyl-Phosphatidylglycerophosphate phosphohydrolase | H2O + Dianteisoheptadecanoylphosphatidylglycerophosphate → Phosphate + H+ + Dianteisoheptadecanoylphosphatidylglycerol | cytosol | 3.1.3.27 | - | -
anteisoheptadecanoyl-cardiolipin synthase | 2 Dianteisoheptadecanoylphosphatidylglycerol → Glycerol + Anteisoheptadecanoylcardiolipin (B. subtilis) | cytosol | - | - | -
GramNegativeBiomass auto biomass | 35.5403 H2O + 40.1102 ATP + 0.00309647 NAD + 0.00309647 NADP + 0.00309647 CoA + 0.00309647 FAD + 0.00309647 Pyridoxal phosphate + 0.00309647 S-Adenosyl-L-methionine + 0.219088 L-Glutamate + 0.00309647 Heme + 0.00309647 Mn2+ + 0.50987 Glycine + 0.00309647 Zn2+ + 0.427934 L-Alanine + 0.135407 GTP + 0.285438 L-Lysine + 0.200831 L-Aspartate + 0.00309647 GSH + 0.00309647 Sulfate + 0.246697 L-Arginine + 0.0841036 CTP + 0.219088 L-Glutamine + 0.179456 L-Serine + 0.00309647 TPP + 0.00309647 Cu2+ + 0.127801 L-Methionine + 0.0908319 UTP + 0.00309647 Ca2+ + 0.0472019 L-Tryptophan + 0.154519 L-Phenylalanine + 0.120677 L-Tyrosine + 0.0761465 L-Cysteine + 0.00309647 Tetrahydrofolate + 0.00309647 Cl- + 0.375389 L-Leucine + 0.0192268 dATP + 0.00309647 Putrescine + 0.0792636 L-Histidine + 0.184355 L-Proline + 0.200831 L-Asparagine + 0.00309647 Co2+ + 0.352233 L-Valine + 0.211073 L-Threonine + 0.00309647 Calomide + 0.00309647 10-Formyltetrahydrofolate + 0.00309647 K+ + 0.00309647 Riboflavin + 0.0128179 dGTP + 0.00309647 Mg + 0.00309647 Spermidine + 0.241799 L-Isoleucine + 0.00309647 5-Methyltetrahydrofolate + 0.0128179 dCTP + 0.0192268 TTP + 0.00309647 Siroheme + 0.0250106 Bactoprenyl diphosphate + 0.00309647 Fe2+ + 0.00309647 fe3 + 0.00309647 ACP + 0.00309647 2-Demethylmenaquinone 8 + 0.0250106 core oligosaccharide lipid A + 0.00309647 Menaquinone 8 + 0.010648 phosphatidylethanolamine dioctadecanoyl + 0.010648 Phosphatidylglycerol dioctadecanoyl + 0.00309647 Ubiquinone-8 + 0.0250106 Peptidoglycan polymer (n subunits) + 0.010648 Diisoheptadecanoylphosphatidylethanolamine + 0.010648 Dianteisoheptadecanoylphosphatidylethanolamine + 0.010648 Diisoheptadecanoylphosphatidylglycerol + 0.010648 Dianteisoheptadecanoylphosphatidylglycerol + 0.010648 Stearoylcardiolipin (B. subtilis) + 0.010648 Isoheptadecanoylcardiolipin (B. subtilis) + 0.010648 Anteisoheptadecanoylcardiolipin (B. subtilis) + Protein biosynthesis + DNA replication + RNA transcription → 40 ADP + 39.9969 Phosphate + 0.484607 PPi + 40 H+ + 0.00309647 Dimethylbenzimidazole + 0.00309647 Cobinamide + Biomass + 0.00309647 apo-ACP + 0.0250106 Peptidoglycan polymer (n-1 subunits) | cytosol | - | - | -
Teichoic acid (glucose substituted) export | Prenol-45n teichoic acid-glucose substituted + Peptidoglycan polymer (n-1 subunits) ⇌ H+ + Undecaprenylphosphate + glycerol teichoic acid (n=45), linked, glucose substituted | cytosol | 3.6.3.40 | BPR_RS02805 and BPR_RS02800 | -
Teichoic acid (unsubstituted) export | Prenol-45n teichoic acid + Peptidoglycan polymer (n-1 subunits) ⇌ H+ + Undecaprenylphosphate + glycerol teichoic acid (n=45), linked, unsubstituted | cytosol | 3.6.3.40 | BPR_RS02805 and BPR_RS02800 | -
Teichoic acid (D-alanine substituted) export | Prenol-45n teichoic acid-alanine substituted + Peptidoglycan polymer (n-1 subunits) ⇌ H+ + Undecaprenylphosphate + glycerol teichoic acid (n=45), linked, D-ala substituted | cytosol | 3.6.3.40 | BPR_RS02805 and BPR_RS02800 | -
Peptidoglycan subunit synthesis | Undecaprenyl-diphospho-N-acetylmuramoyl--N-acetylglucosamine-L-ala-D-glu-meso-2-6-diaminopimeloyl-D-ala-D-ala + Peptidoglycan polymer (n-1 subunits) ⇌ Bactoprenyl diphosphate + Peptidoglycan polymer (n subunits) | cytosol | - | BPR_RS12435 | -
anteisoheptadecanoyl-CDPdiacylglycerol-serine O-phosphatidyltransferase | L-Serine + CDP-1,2-dianteisoheptadecanoylglycerol → CMP + 2 H+ + Dianteisoheptadecanoylphosphatidylserine | cytosol | 2.7.8.8 | - | -
anteisoheptadecanoyl-phosphatidylserine decarboxylase | 2 H+ + Dianteisoheptadecanoylphosphatidylserine → CO2 + Dianteisoheptadecanoylphosphatidylethanolamine | cytosol | 4.1.1.65 | - | -
anteisoheptadecanoyl-glycerol-3-phosphate O-acyltransferase | Glycerol-3-phosphate + fa12coa → CoA + 1-anteisoheptadecanoyl-sn-glycerol 3-phosphate | cytosol | 2.3.1.15 | BPR_RS07835 and BPR_RS08010 | -
12-methyl-tetra-decanoyl-ACP:[acyl-carrier-protein] transferase | CoA + 2 H+ + 12-methyl-tetra-decanoyl-ACP ⇌ fa4coa + ACP | cytosol | 2.3.1.0 | BPR_RS06450 | -
anteisopentadecanoyl-glycerol-3-phosphate O-acyltransferase | Glycerol-3-phosphate + fa4coa → CoA + 1-anteisopentadecanoyl-sn-glycerol 3-phosphate | cytosol | 2.3.1.15 | BPR_RS07835 and BPR_RS08010 | -
anteisopentadecanoyl-1-acylglycerol-3-phosphate O-acyltransferase | fa4coa + 1-anteisopentadecanoyl-sn-glycerol 3-phosphate → CoA + H+ + 1,2-dianteisopentadecanoyl-sn-glycerol 3-phosphate | cytosol | 2.3.1.51 | BPR_RS14155 and BPR_RS01770 | -
anteisopentadecanoyl-phosphatidate cytidylyltransferase | CTP + 1,2-dianteisopentadecanoyl-sn-glycerol 3-phosphate ⇌ PPi + H+ + CDP-1,2-dianteisopentadecanoylglycerol | cytosol | 2.7.7.41 | BPR_RS04910 and BPR_RS05325 | -
anteisopentadecanoyl-CDPdiacylglycerol:sn-glycerol-3-phosphate 3-phosphatidyltransferase | Glycerol-3-phosphate + CDP-1,2-dianteisopentadecanoylglycerol ⇌ CMP + Dianteisopentadecanoylphosphatidylglycerophosphate | cytosol | 2.7.8.5 | BPR_RS06545 | -
12-methyl-tridecanoyl-ACP:[acyl-carrier-protein] transferase | CoA + 2 H+ + 12-methyl-tridecanoyl-ACP ⇌ fa1coa + ACP | cytosol | 2.3.1.0 | BPR_RS06450 | -
isotetradecanoyl-1-acylglycerol-3-phosphate O-acyltransferase | fa1coa + 1-isotetradecanoyl-sn-glycerol 3-phosphate → CoA + H+ + 1,2-diisotetradecanoyl-sn-glycerol 3-phosphate | cytosol | 2.3.1.51 | BPR_RS14155 and BPR_RS01770 | -
isotetradecanoyl-phosphatidate cytidylyltransferase | CTP + 1,2-diisotetradecanoyl-sn-glycerol 3-phosphate ⇌ PPi + H+ + CDP-1,2-diisotetradecanoylglycerol | cytosol | 2.7.7.41 | BPR_RS04910 and BPR_RS05325 | -
isotetradecanoyl-CDPdiacylglycerol:sn-glycerol-3-phosphate 3-phosphatidyltransferase | Glycerol-3-phosphate + CDP-1,2-diisotetradecanoylglycerol ⇌ CMP + Diisotetradecanoylphosphatidylglycerophosphate | cytosol | 2.7.8.5 | BPR_RS06545 | -
isotetradecanoyl-glycerol-3-phosphate O-acyltransferase | Glycerol-3-phosphate + fa1coa → CoA + 1-isotetradecanoyl-sn-glycerol 3-phosphate | cytosol | 2.3.1.15 | BPR_RS07835 and BPR_RS08010 | -
15-methyl-hexa-decanoyl-ACP:[acyl-carrier-protein] transferase | CoA + 2 H+ + 15-methyl-hexa-decanoyl-ACP ⇌ fa11coa + ACP | cytosol | 2.3.1.0 | BPR_RS06450 | -
isoheptadecanoyl-glycerol-3-phosphate O-acyltransferase | Glycerol-3-phosphate + fa11coa → CoA + 1-isoheptadecanoyl-sn-glycerol 3-phosphate | cytosol | 2.3.1.15 | BPR_RS07835 and BPR_RS08010 | -
isoheptadecanoyl-1-acylglycerol-3-phosphate O-acyltransferase | fa11coa + 1-isoheptadecanoyl-sn-glycerol 3-phosphate → CoA + H+ + 1,2-diisoheptadecanoyl-sn-glycerol 3-phosphate | cytosol | 2.3.1.51 | BPR_RS14155 and BPR_RS01770 | -
isoheptadecanoyl-phosphatidate cytidylyltransferase | CTP + 1,2-diisoheptadecanoyl-sn-glycerol 3-phosphate ⇌ PPi + H+ + CDP-1,2-diisoheptadecanoylglycerol | cytosol | 2.7.7.41 | BPR_RS04910 and BPR_RS05325 | -
isoheptadecanoyl-CDPdiacylglycerol:sn-glycerol-3-phosphate 3-phosphatidyltransferase | Glycerol-3-phosphate + CDP-1,2-diisoheptadecanoylglycerol ⇌ CMP + Diisoheptadecanoylphosphatidylglycerophosphate | cytosol | 2.7.8.5 | BPR_RS06545 | -
isoheptadecanoyl-Phosphatidylglycerophosphate phosphohydrolase | H2O + Diisoheptadecanoylphosphatidylglycerophosphate → Phosphate + H+ + Diisoheptadecanoylphosphatidylglycerol | cytosol | 3.1.3.27 | - | -
isoheptadecanoyl-cardiolipin synthase | 2 Diisoheptadecanoylphosphatidylglycerol → Glycerol + Isoheptadecanoylcardiolipin (B. subtilis) | cytosol | - | - | -
isoheptadecanoyl-CDPdiacylglycerol-serine O-phosphatidyltransferase | L-Serine + CDP-1,2-diisoheptadecanoylglycerol → CMP + 2 H+ + Diisoheptadecanoylphosphatidylserine | cytosol | 2.7.8.8 | - | -
isoheptadecanoyl-phosphatidylserine decarboxylase | 2 H+ + Diisoheptadecanoylphosphatidylserine → CO2 + Diisoheptadecanoylphosphatidylethanolamine | cytosol | 4.1.1.65 | - | -
3-methylbutanoyl-CoA:[acyl-carrier-protein] transferase | Isovaleryl-CoA + ACP ⇌ CoA + H+ + isovaleryl-ACP | cytosol | 2.3.1.0 | BPR_RS06450 | -
3-methylbutanoyl-ACP:malonyl-[acyl-carrier-protein] C-acyltransferase (decarboxylating) | Malonyl-acyl-carrierprotein- + isovaleryl-ACP → CO2 + ACP + 5-methyl-3-oxo-hexanoyl-ACP | cytosol | 2.3.1.0 | BPR_RS06460 | -
5-methyl-3-oxo-hexanoyl-ACP:NADP+ oxidoreductase | NADPH + H+ + 5-methyl-3-oxo-hexanoyl-ACP ⇌ NADP + 5-methyl-3-hydroxy-hexanoyl-ACP | cytosol | 1.1.1.0 | BPR_RS06455 and BPR_RS12650 | -
5-methyl-3-hydroxy-hexanoyl-ACP hydro-lyase | 5-methyl-3-hydroxy-hexanoyl-ACP → H2O + 5-methyl-trans-hex-2-enoyl-ACP | cytosol | 4.2.1.0 | - | -
5-methyl-trans-hex-2-enoyl-ACP:NAD+ oxidoreductase (A-specific) | NADH + H+ + 5-methyl-trans-hex-2-enoyl-ACP → NAD + 5-methyl-hexanoyl-ACP | cytosol | 1.3.1.0 | - | -
5-methyl-hexanoyl-ACP:malonyl-[acyl-carrier-protein] C-acyltransferase (decarboxylating) | Malonyl-acyl-carrierprotein- + 5-methyl-hexanoyl-ACP → CO2 + ACP + 7-methyl-3-oxo-octanoyl-ACP | cytosol | 2.3.1.0 | BPR_RS06460 | -
7-methyl-3-oxo-octanoyl-ACP:NADP+ oxidoreductase | NADPH + H+ + 7-methyl-3-oxo-octanoyl-ACP ⇌ NADP + 7-methyl-3-hydroxy-octanoyl-ACP | cytosol | 1.1.1.0 | BPR_RS06455 and BPR_RS12650 | -
7-methyl-3-hydroxy-octanoyl-ACP hydro-lyase | 7-methyl-3-hydroxy-octanoyl-ACP → H2O + 7-methyl-trans-oct-2-enoyl-ACP | cytosol | 4.2.1.0 | - | -
7-methyl-trans-oct-2-enoyl-ACP:NAD+ oxidoreductase (A-specific) | NADH + H+ + 7-methyl-trans-oct-2-enoyl-ACP → NAD + 7-methyl-octanoyl-ACP | cytosol | 1.3.1.0 | - | -
7-methyl-octanoyl-ACP:malonyl-[acyl-carrier-protein] C-acyltransferase (decarboxylating) | Malonyl-acyl-carrierprotein- + 7-methyl-octanoyl-ACP → CO2 + ACP + 9-methyl-3-oxo-decanoyl-ACP | cytosol | 2.3.1.0 | BPR_RS06460 | -
9-methyl-3-oxo-decanoyl-ACP:NADP+ oxidoreductase | NADPH + H+ + 9-methyl-3-oxo-decanoyl-ACP ⇌ NADP + 9-methyl-3-hydroxy-decanoyl-ACP | cytosol | 1.1.1.0 | BPR_RS06455 and BPR_RS12650 | -
9-methyl-3-hydroxy-decanoyl-ACP hydro-lyase | 9-methyl-3-hydroxy-decanoyl-ACP → H2O + 9-methyl-trans-dec-2-enoyl-ACP | cytosol | 4.2.1.0 | - | -
9-methyl-trans-dec-2-enoyl-ACP:NAD+ oxidoreductase (A-specific) | NADH + H+ + 9-methyl-trans-dec-2-enoyl-ACP → NAD + 9-methyl-decanoyl-ACP | cytosol | 1.3.1.0 | - | -
9-methyl-decanoyl-ACP:malonyl-[acyl-carrier-protein] C-acyltransferase (decarboxylating) | Malonyl-acyl-carrierprotein- + 9-methyl-decanoyl-ACP → CO2 + ACP + 11-methyl-3-oxo-dodecanoyl-ACP | cytosol | 2.3.1.0 | BPR_RS06460 | -
11-methyl-3-oxo-dodecanoyl-ACP:NADP+ oxidoreductase | NADPH + H+ + 11-methyl-3-oxo-dodecanoyl-ACP ⇌ NADP + 11-methyl-3-hydroxy-dodecanoyl-ACP | cytosol | 1.1.1.0 | BPR_RS06455 and BPR_RS12650 | -
11-methyl-3-hydroxy-dodecanoyl-ACP hydro-lyase | 11-methyl-3-hydroxy-dodecanoyl-ACP → H2O + 11-methyl-trans-dodec-2-enoyl-ACP | cytosol | 4.2.1.0 | - | -
11-methyl-trans-dodec-2-enoyl-ACP:NAD+ oxidoreductase (A-specific) | NADH + H+ + 11-methyl-trans-dodec-2-enoyl-ACP → NAD + 11-methyl-dodecanoyl-ACP | cytosol | 1.3.1.0 | - | -
11-methyl-dodecanoyl-ACP:malonyl-[acyl-carrier-protein] C-acyltransferase (decarboxylating) | Malonyl-acyl-carrierprotein- + 11-methyl-dodecanoyl-ACP → CO2 + ACP + 13-methyl-3-oxo-tetra-decanoyl-ACP | cytosol | 2.3.1.0 | BPR_RS06460 | -
13-methyl-3-oxo-tetra-decanoyl-ACP:NADP+ oxidoreductase | NADPH + H+ + 13-methyl-3-oxo-tetra-decanoyl-ACP ⇌ NADP + 13-methyl-3-hydroxy-tetra-decanoyl-ACP | cytosol | 1.1.1.0 | BPR_RS06455 and BPR_RS12650 | -
13-methyl-3-hydroxy-tetra-decanoyl-ACP hydro-lyase | 13-methyl-3-hydroxy-tetra-decanoyl-ACP → H2O + 13-methyl-trans-tetra-dec-2-enoyl-ACP | cytosol | 4.2.1.0 | - | -
13-methyl-trans-tetra-dec-2-enoyl-ACP:NAD+ oxidoreductase (A-specific) | NADH + H+ + 13-methyl-trans-tetra-dec-2-enoyl-ACP → NAD + 13-methyl-tetra-decanoyl-ACP | cytosol | 1.3.1.0 | - | -
13-methyl-tetra-decanoyl-ACP:malonyl-[acyl-carrier-protein] C-acyltransferase (decarboxylating) | Malonyl-acyl-carrierprotein- + 13-methyl-tetra-decanoyl-ACP → CO2 + ACP + 15-methyl-3-oxo-hexa-decanoyl-ACP | cytosol | 2.3.1.0 | BPR_RS06460 | -
15-methyl-3-oxo-hexa-decanoyl-ACP:NADP+ oxidoreductase | NADPH + H+ + 15-methyl-3-oxo-hexa-decanoyl-ACP ⇌ NADP + 15-methyl-3-hydroxy-hexa-decanoyl-ACP | cytosol | 1.1.1.0 | BPR_RS06455 and BPR_RS12650 | -
15-methyl-3-hydroxy-hexa-decanoyl-ACP hydro-lyase | 15-methyl-3-hydroxy-hexa-decanoyl-ACP → H2O + 15-methyl-trans-hexa-dec-2-enoyl-ACP | cytosol | 4.2.1.0 | - | -
15-methyl-trans-hexa-dec-2-enoyl-ACP:NAD+ oxidoreductase (A-specific) | NADH + H+ + 15-methyl-trans-hexa-dec-2-enoyl-ACP → NAD + 15-methyl-hexa-decanoyl-ACP | cytosol | 1.3.1.0 | - | -
4-methyl-3-oxo-pentanoyl-ACP:NADP+ oxidoreductase | NADPH + H+ + 4-methyl-3-oxo-pentanoyl-ACP ⇌ NADP + 4-methyl-3-hydroxy-pentanoyl-ACP | cytosol | 1.1.1.0 | BPR_RS06455 and BPR_RS12650 | -
4-methyl-3-oxo-hexanoyl-ACP:NADP+ oxidoreductase | NADPH + H+ + 4-methyl-3-oxo-hexanoyl-ACP ⇌ NADP + 4-methyl-3-hydroxy-hexanoyl-ACP | cytosol | 1.1.1.0 | BPR_RS06455 and BPR_RS12650 | -
4-methyl-3-hydroxy-hexanoyl-ACP hydro-lyase | 4-methyl-3-hydroxy-hexanoyl-ACP → H2O + 4-methyl-trans-hex-2-enoyl-ACP | cytosol | 4.2.1.0 | - | -
4-methyl-trans-hex-2-enoyl-ACP:NAD+ oxidoreductase (A-specific) | NADH + H+ + 4-methyl-trans-hex-2-enoyl-ACP → NAD + 4-methyl-hexanoyl-ACP | cytosol | 1.3.1.0 | - | -
4-methyl-hexanoyl-ACP:malonyl-[acyl-carrier-protein] C-acyltransferase (decarboxylating) | Malonyl-acyl-carrierprotein- + 4-methyl-hexanoyl-ACP → CO2 + ACP + 6-methyl-3-oxo-octanoyl-ACP | cytosol | 2.3.1.0 | BPR_RS06460 | -
6-methyl-3-oxo-octanoyl-ACP:NADP+ oxidoreductase | NADPH + H+ + 6-methyl-3-oxo-octanoyl-ACP ⇌ NADP + 6-methyl-3-hydroxy-octanoyl-ACP | cytosol | 1.1.1.0 | BPR_RS06455 and BPR_RS12650 | -
6-methyl-3-hydroxy-octanoyl-ACP hydro-lyase | 6-methyl-3-hydroxy-octanoyl-ACP → H2O + 6-methyl-trans-oct-2-enoyl-ACP | cytosol | 4.2.1.0 | - | -
6-methyl-trans-oct-2-enoyl-ACP:NAD+ oxidoreductase (A-specific) | NADH + H+ + 6-methyl-trans-oct-2-enoyl-ACP → NAD + 6-methyl-octanoyl-ACP | cytosol | 1.3.1.0 | - | -
6-methyl-octanoyl-ACP:malonyl-[acyl-carrier-protein] C-acyltransferase (decarboxylating) | Malonyl-acyl-carrierprotein- + 6-methyl-octanoyl-ACP → CO2 + ACP + 8-methyl-3-oxo-decanoyl-ACP | cytosol | 2.3.1.0 | BPR_RS06460 | -
8-methyl-3-oxo-decanoyl-ACP:NADP+ oxidoreductase | NADPH + H+ + 8-methyl-3-oxo-decanoyl-ACP ⇌ NADP + 8-methyl-3-hydroxy-decanoyl-ACP | cytosol | 1.1.1.0 | BPR_RS06455 and BPR_RS12650 | -
8-methyl-3-hydroxy-decanoyl-ACP hydro-lyase | 8-methyl-3-hydroxy-decanoyl-ACP → H2O + 8-methyl-trans-dec-2-enoyl-ACP | cytosol | 4.2.1.0 | - | -
8-methyl-trans-dec-2-enoyl-ACP:NAD+ oxidoreductase (A-specific) | NADH + H+ + 8-methyl-trans-dec-2-enoyl-ACP → NAD + 8-methyl-decanoyl-ACP | cytosol | 1.3.1.0 | - | -
8-methyl-decanoyl-ACP:malonyl-[acyl-carrier-protein] C-acyltransferase (decarboxylating) | Malonyl-acyl-carrierprotein- + 8-methyl-decanoyl-ACP → CO2 + ACP + 10-methyl-3-oxo-dodecanoyl-ACP | cytosol | 2.3.1.0 | BPR_RS06460 | -
10-methyl-3-oxo-dodecanoyl-ACP:NADP+ oxidoreductase | NADPH + H+ + 10-methyl-3-oxo-dodecanoyl-ACP ⇌ NADP + 10-methyl-3-hydroxy-dodecanoyl-ACP | cytosol | 1.1.1.0 | BPR_RS06455 and BPR_RS12650 | -
10-methyl-3-hydroxy-dodecanoyl-ACP hydro-lyase | 10-methyl-3-hydroxy-dodecanoyl-ACP → H2O + 10-methyl-trans-dodec-2-enoyl-ACP | cytosol | 4.2.1.0 | - | -
10-methyl-trans-dodec-2-enoyl-ACP:NAD+ oxidoreductase (A-specific) | NADH + H+ + 10-methyl-trans-dodec-2-enoyl-ACP → NAD + 10-methyl-dodecanoyl-ACP | cytosol | 1.3.1.0 | - | -
10-methyl-dodecanoyl-ACP:malonyl-[acyl-carrier-protein] C-acyltransferase (decarboxylating) | Malonyl-acyl-carrierprotein- + 10-methyl-dodecanoyl-ACP → CO2 + ACP + 12-methyl-3-oxo-tetra-decanoyl-ACP | cytosol | 2.3.1.0 | BPR_RS06460 | -
12-methyl-3-oxo-tetra-decanoyl-ACP:NADP+ oxidoreductase | NADPH + H+ + 12-methyl-3-oxo-tetra-decanoyl-ACP ⇌ NADP + 12-methyl-3-hydroxy-tetra-decanoyl-ACP | cytosol | 1.1.1.0 | BPR_RS06455 and BPR_RS12650 | -
12-methyl-3-hydroxy-tetra-decanoyl-ACP hydro-lyase | 12-methyl-3-hydroxy-tetra-decanoyl-ACP → H2O + 12-methyl-trans-tetra-dec-2-enoyl-ACP | cytosol | 4.2.1.0 | - | -
12-methyl-trans-tetra-dec-2-enoyl-ACP:NAD+ oxidoreductase (A-specific) | NADH + H+ + 12-methyl-trans-tetra-dec-2-enoyl-ACP → NAD + 12-methyl-tetra-decanoyl-ACP | cytosol | 1.3.1.0 | - | -
12-methyl-tetra-decanoyl-ACP:malonyl-[acyl-carrier-protein] C-acyltransferase (decarboxylating) | Malonyl-acyl-carrierprotein- + 12-methyl-tetra-decanoyl-ACP → CO2 + ACP + 14-methyl-3-oxo-hexa-decanoyl-ACP | cytosol | 2.3.1.0 | BPR_RS06460 | -
14-methyl-3-oxo-hexa-decanoyl-ACP:NADP+ oxidoreductase | NADPH + H+ + 14-methyl-3-oxo-hexa-decanoyl-ACP ⇌ NADP + 14-methyl-3-hydroxy-hexa-decanoyl-ACP | cytosol | 1.1.1.0 | BPR_RS06455 and BPR_RS12650 | -
14-methyl-3-hydroxy-hexa-decanoyl-ACP hydro-lyase | 14-methyl-3-hydroxy-hexa-decanoyl-ACP → H2O + 14-methyl-trans-hexa-dec-2-enoyl-ACP | cytosol | 4.2.1.0 | - | -
14-methyl-trans-hexa-dec-2-enoyl-ACP:NAD+ oxidoreductase (A-specific) | NADH + H+ + 14-methyl-trans-hexa-dec-2-enoyl-ACP → NAD + 14-methyl-hexa-decanoyl-ACP | cytosol | 1.3.1.0 | - | -
DNA replication | → DNA replication | cytosol | - | BPR_RS19005 and BPR_RS10105 and BPR_RS00010 and BPR_RS19040 and BPR_RS04725 and BPR_RS09125 and BPR_RS17975 and BPR_RS06890 and BPR_RS19075 and BPR_RS04930 and BPR_RS00485 and BPR_RS00030 and BPR_RS01170 and BPR_RS19035 and BPR_RS20220 and BPR_RS07200 and BPR_RS14045 and BPR_RS00005 and BPR_RS06225 and BPR_RS05080 and BPR_RS00025 and BPR_RS17575 and BPR_RS01280 and BPR_RS17525 and BPR_RS07420 and BPR_RS19285 and BPR_RS18365 and BPR_RS18625 and BPR_RS17095 and BPR_RS06230 and BPR_RS09675 and BPR_RS07425 and BPR_RS15400 and BPR_RS07995 | -
rxn12008 | Isopentenyldiphosphate + all-trans-Heptaprenyl diphosphate → PPi + H+ + Farnesylfarnesylgeraniol | cytosol | 2.5.1.- | BPR_RS05045 | -
aminopeptidase | H2O + gly-asp-L ⇌ Glycine + L-Aspartate | cytosol | 3.4.13.18 | (BPR_RS14235 and BPR_RS03180) or BPR_RS04040 | -
Gly-Phe aminopeptidase | H2O + Gly-Phe ⇌ Glycine + L-Phenylalanine | cytosol | 3.4.11.2 | (BPR_RS14235 and BPR_RS03180) or BPR_RS04040 | -
aminopeptidase | H2O + L-alanylglycine ⇌ Glycine + L-Alanine | cytosol | 3.4.13.18 | (BPR_RS14235 and BPR_RS03180) or BPR_RS04040 | -
Gly-Try aminopeptidase | H2O + Gly-Tyr ⇌ Glycine + L-Tyrosine | cytosol | 3.4.11.2 | (BPR_RS14235 and BPR_RS03180) or BPR_RS04040 | -
aminopeptidase | H2O + Gly-Gln ⇌ Glycine + L-Glutamine | cytosol | 3.4.13.18 | (BPR_RS14235 and BPR_RS03180) or BPR_RS04040 | -
Gly-Cys aminopeptidase | H2O + Gly-Cys ⇌ Glycine + L-Cysteine | cytosol | 3.4.11.2 | (BPR_RS14235 and BPR_RS03180) or BPR_RS04040 | -
methionyl aminopeptidase | H2O + gly-glu-L ⇌ L-Glutamate + Glycine | cytosol | - | (BPR_RS14235 and BPR_RS03180) or BPR_RS04040 | -
10-Formyltetrahydrofolate:L-glutamate ligase (ADP-forming) | ATP + L-Glutamate + 10-Formyltetrahydrofolate → ADP + Phosphate + H+ + 10-Formyl-THF-L-glutamate | cytosol | 6.3.2.12, 6.3.2.17 | BPR_RS10910 | -
methionyl aminopeptidase | H2O + ala-L-glu-L ⇌ L-Glutamate + L-Alanine | cytosol | - | (BPR_RS14235 and BPR_RS03180) or BPR_RS04040 | -
4-Hydroxy-L-glutamate:2-oxoglutarate aminotransferase | 2-Oxoglutarate + 4-Hydroxy-L-glutamate ⇌ L-Glutamate + 4-Hydroxy-2-oxoglutarate | cytosol | 2.6.1.23 | BPR_RS14390 and BPR_RS13365 and BPR_RS02740 | -
methionyl aminopeptidase | H2O + ala-L-Thr-L ⇌ L-Alanine + L-Threonine | cytosol | - | (BPR_RS14235 and BPR_RS03180) or BPR_RS04040 | -
aminopeptidase | H2O + Ala-Gln ⇌ L-Alanine + L-Glutamine | cytosol | 3.4.13.18 | (BPR_RS14235 and BPR_RS03180) or BPR_RS04040 | -
aminopeptidase | H2O + ala-L-asp-L ⇌ L-Alanine + L-Aspartate | cytosol | 3.4.13.18 | (BPR_RS14235 and BPR_RS03180) or BPR_RS04040 | -
aminopeptidase | H2O + Ala-His ⇌ L-Alanine + L-Histidine | cytosol | 3.4.13.18 | (BPR_RS14235 and BPR_RS03180) or BPR_RS04040 | -
methionyl aminopeptidase | H2O + H+ + met-L-ala-L ⇌ L-Alanine + L-Methionine | cytosol | - | (BPR_RS14235 and BPR_RS03180) or BPR_RS04040 | -
aminopeptidase | H2O + Gly-Met ⇌ Glycine + L-Methionine | cytosol | 3.4.13.18 | (BPR_RS14235 and BPR_RS03180) or BPR_RS04040 | -
Gly-Leu aminopeptidase | H2O + Gly-Leu ⇌ Glycine + L-Leucine | cytosol | 3.4.11.2 | (BPR_RS14235 and BPR_RS03180) or BPR_RS04040 | -
methionyl aminopeptidase | H2O + gly-asn-L ⇌ Glycine + L-Asparagine | cytosol | - | (BPR_RS14235 and BPR_RS03180) or BPR_RS04040 | -
4-methyl-pentanoyl-ACP:malonyl-[acyl-carrier-protein] C-acyltransferase (decarboxylating) | Malonyl-acyl-carrierprotein- + 4-methyl-pentanoyl-ACP → CO2 + ACP + 6-methyl-3-oxo-heptanoyl-ACP | cytosol | 2.3.1.0 | BPR_RS06460 | -
6-methyl-3-oxo-heptanoyl-ACP:NADP+ oxidoreductase | NADPH + H+ + 6-methyl-3-oxo-heptanoyl-ACP ⇌ NADP + 6-methyl-3-hydroxy-heptanoyl-ACP | cytosol | 1.1.1.0 | BPR_RS06455 and BPR_RS12650 | -
NAD kinase (dTTP) | NAD + TTP ⇌ NADP + H+ + dTDP | cytosol | 2.7.1.23 | BPR_RS05060 | -
methionyl aminopeptidase | H2O + gly-pro-L → Glycine + L-Proline | cytosol | - | (BPR_RS14235 and BPR_RS03180) or BPR_RS04040 | -
(S)-2-methylbutanoyl-CoA:oxygen 2,3-oxidoreductase | O2 + 2 2-Methylbutyryl-CoA → 2 H2O + 2 Tiglyl-CoA | cytosol | 1.3.99.2 | BPR_RS12615 | -
FACOAL150(anteiso) | ATP + CoA + fa4 → PPi + AMP + fa4coa | cytosol | 6.2.1.3 | BPR_RS07630 and BPR_RS01335 and BPR_RS01350 and BPR_RS01360 and BPR_RS11080 | -
6-methyl-heptanoyl-ACP:malonyl-[acyl-carrier-protein] C-acyltransferase (decarboxylating) | Malonyl-acyl-carrierprotein- + 6-methyl-heptanoyl-ACP → CO2 + ACP + 8-methyl-3-oxo-nonanoyl-ACP | cytosol | 2.3.1.0 | BPR_RS06460 | -
8-methyl-3-oxo-nonanoyl-ACP:NADP+ oxidoreductase | NADPH + H+ + 8-methyl-3-oxo-nonanoyl-ACP ⇌ NADP + 8-methyl-3-hydroxy-nonanoyl-ACP | cytosol | 1.1.1.0 | BPR_RS06455 and BPR_RS12650 | -
pyruvate ferredoxin oxidoreductase | CO2 + Acetyl-CoA + H+ + Reducedferredoxin ⇌ CoA + Pyruvate + Oxidizedferredoxin | cytosol | 1.2.7.1 | BPR_RS01420 | -
2-Acetolactate pyruvate-lyase (carboxylating) | TPP + ALCTT ⇌ Pyruvate + 2-Hydroxyethyl-ThPP | cytosol | 2.2.1.6 | BPR_RS06815 and BPR_RS05950 and BPR_RS08425 and BPR_RS05945 | -
3-deoxy-D-manno-octulosonate D-arabinose-lyase (pyruvate-forming) | Pyruvate + D-Arabinose → KDO | cytosol | 4.1.2.23 | - | -
(S)-2-Aceto-2-hydroxybutanoate pyruvate-lyase (carboxylating) | 2-Oxobutyrate + 2-Hydroxyethyl-ThPP ⇌ TPP + 2-Aceto-2-hydroxybutanoate | cytosol | 2.2.1.6 | BPR_RS06815 and BPR_RS05950 and BPR_RS08425 and BPR_RS05945 | -
NCAIR synthetase and NCAIR mutase | ATP + H2CO3 + AIR → ADP + Phosphate + H+ + 5'-Phosphoribosyl-4-carboxy-5-aminoimidazole | cytosol | - | BPR_RS04445 | -
4-amino-5-hydroxymethyl-2-methylpyrimidine synthetase | H2O + AIR ⇌ 0.5 O2 + Phosphate + H+ + Glycolaldehyde + Toxopyrimidine | cytosol | - | BPR_RS05285 | -
Ethanolamine:oxygen oxidoreductase (deaminating) | NH3 + H2O2 + Glycolaldehyde → H2O + O2 + Aminoethanol | cytosol | 1.4.3.8 | - | -
Acetyl-CoA:carbon-dioxide ligase (ADP-forming) | Acetyl-CoA + Carboxybiotin-carboxyl-carrier protein → Malonyl-CoA + Holo-[carboxylase] | cytosol | 6.4.1.2 | BPR_RS06480 and BPR_RS06235 | -
guanylate kinase (GMP:dATP) | H+ + dATP + GMP ⇌ GDP + dADP | cytosol | - | BPR_RS06530 and BPR_RS00475 and BPR_RS20190 | -
RNA transcription | → RNA transcription | cytosol | - | BPR_RS11975 and BPR_RS08110 and BPR_RS14360 and BPR_RS15040 and BPR_RS03220 and BPR_RS07460 and BPR_RS04950 and BPR_RS14785 and BPR_RS08000 and BPR_RS04730 and BPR_RS11970 | -
alpha-N-arabinofuranosidase | 2 H2O + Arabinan → 3 L-Arabinose | cytosol | 3.2.1.55 | BPR_RS00085 or BPR_RS01710 | -
aldehyde dehydrogenase (aminoacetaldehyde, NAD) | H2O + NAD + Aminoacetaldehyde → NADH + Glycine + 2 H+ | cytosol | - | BPR_RS05155 | -
aminopeptidase | H2O + Ala-Leu → L-Alanine + L-Leucine | cytosol | 3.4.13.18 | (BPR_RS14235 and BPR_RS03180) or BPR_RS04040 | -
FACOAL170(anteiso) | ATP + CoA + fa12 → PPi + AMP + fa12coa | cytosol | 6.2.1.3 | BPR_RS07630 and BPR_RS01335 and BPR_RS01350 and BPR_RS01360 and BPR_RS11080 | -
Protein biosynthesis | → Protein biosynthesis | cytosol | - | BPR_RS14990 and BPR_RS11965 and BPR_RS15045 and BPR_RS05515 and BPR_RS03215 and BPR_RS09375 and BPR_RS11960 and BPR_RS10850 and BPR_RS03140 and BPR_RS14470 and BPR_RS05510 and BPR_RS03205 and BPR_RS03065 and BPR_RS03165 and BPR_RS03070 and BPR_RS03145 and BPR_RS03085 and BPR_RS03090 and BPR_RS08015 and BPR_RS07325 and BPR_RS03210 and BPR_RS03100 and BPR_RS09230 and BPR_RS11625 and BPR_RS14110 and BPR_RS09265 and BPR_RS03260 and BPR_RS07335 and BPR_RS04030 and BPR_RS06400 and BPR_RS03095 and BPR_RS07785 and BPR_RS13990 and BPR_RS01285 and BPR_RS07610 and BPR_RS06210 and BPR_RS03255 and BPR_RS10235 and BPR_RS03155 and BPR_RS14230 and BPR_RS06215 and BPR_RS03130 and BPR_RS05005 and BPR_RS14765 and BPR_RS03135 and BPR_RS10915 and BPR_RS03125 and BPR_RS10150 and BPR_RS01405 and BPR_RS03105 and BPR_RS00750 and BPR_RS11980 and BPR_RS12000 and BPR_RS07100 and BPR_RS03150 and BPR_RS03110 and BPR_RS03075 and BPR_RS03080 and BPR_RS03200 and BPR_RS07955 and BPR_RS11985 and BPR_RS03160 and BPR_RS03120 and BPR_RS01275 and BPR_RS03225 and BPR_RS10095 and BPR_RS04035 and BPR_RS11645 and BPR_RS07450 and BPR_RS03115 and BPR_RS03025 and BPR_RS07905 | -
12-methyl-tridecanoyl-ACP:malonyl-[acyl-carrier-protein] C-acyltransferase (decarboxylating) | Malonyl-acyl-carrierprotein- + 12-methyl-tridecanoyl-ACP → CO2 + ACP + 14-methyl-3-oxo-pentadecanoyl-ACP | cytosol | 2.3.1.0 | BPR_RS06460 | -
14-methyl-3-oxo-pentadecanoyl-ACP:NADP+ oxidoreductase | NADPH + H+ + 14-methyl-3-oxo-pentadecanoyl-ACP ⇌ NADP + 14-methyl-3-hydroxy-pentadecanoyl-ACP | cytosol | 1.1.1.0 | BPR_RS06455 and BPR_RS12650 | -
ATP:D-fructose 6-phosphotransferase | ATP + D-Fructose ⇌ ADP + H+ + D-fructose-6-phosphate | cytosol | 2.7.1.1, 2.7.1.4 | BPR_RS08105 and BPR_RS08645 | -
D-mannose-6-phosphate aldose-ketose-isomerase | D-mannose-6-phosphate ⇌ D-fructose-6-phosphate | cytosol | 5.3.1.8 | BPR_RS16300 | -
D-glucose-6-phosphate aldose-ketose-isomerase | D-glucose-6-phosphate ⇌ D-fructose-6-phosphate | cytosol | 5.3.1.9 | BPR_RS00175 | -
teichuronic acid (n=45), unlinked, GalNAc-GlcA repeated | 45 UDPglucuronate + 45 UDP-N-acetyl-D-galactosamine ⇌ 45 UDP + 45 UMP + teichuronic acid (GlcA + GalNac, 45 repeating unit) | cytosol | - | BPR_RS11045 and BPR_RS13070 | -
2-Acetolactate methylmutase | ALCTT ⇌ 2-Oxo-3-hydroxyisovalerate | cytosol | 5.4.99.3 | BPR_RS08420 | -
3-Oxooctodecanoyl-ACP:malonyl-[acyl-carrier-protein] C-acyltransferase (decarboxylating) | hexadecanoyl-acp + Malonyl-acyl-carrierprotein- → CO2 + ACP + 3-Oxooctodecanoyl-ACP | cytosol | 2.3.1.0 | BPR_RS06460 | -
3-Hydroxyoctodecanoyl-ACP:NADP+ oxidoreductase | NADPH + H+ + 3-Oxooctodecanoyl-ACP ⇌ NADP + 3-Hydroxyoctodecanoyl-ACP | cytosol | 1.1.1.0 | BPR_RS06455 and BPR_RS12650 | -
rxn04132 | H2O + 5-Hydroxyisourate → CO2 + H+ + (R)-Allantoin | cytosol | - | - | -
FACOAL140(ISO) | ATP + CoA + fa1 → PPi + AMP + fa1coa | cytosol | 6.2.1.3 | BPR_RS07630 and BPR_RS01335 and BPR_RS01350 and BPR_RS01360 and BPR_RS11080 | -
beta-glucosidase (methyl-alpha-D-glucoside) | H2O + alpha-Methyl-D-glucoside ⇌ D-Glucose + Methanol | cytosol | 3.2.1.21 | BPR_RS16150 and BPR_RS00740 and BPR_RS10610 and BPR_RS04345 and BPR_RS10615 and BPR_RS03565 and BPR_RS10605 and BPR_RS00970 | -
beta-glucosidase | H2O + beta-Methylglucoside ⇌ D-Glucose + Methanol | cytosol | 3.2.1.21 | BPR_RS16150 and BPR_RS00740 and BPR_RS10610 and BPR_RS04345 and BPR_RS10615 and BPR_RS03565 and BPR_RS10605 and BPR_RS00970 | -
glycerol-3-phosphate: acyl-coa acyltransferase (16:0) | H+ + Glycerol-3-phosphate + Palmitoyl-CoA → CoA + 1-hexadecanoyl-sn-glycerol 3-phosphate | cytosol | 2.3.1.15 | BPR_RS07835 and BPR_RS08010 | -
palmitoyl-1-acylglycerol-3-phosphate O-acyltransferase | Palmitoyl-CoA + 1-hexadecanoyl-sn-glycerol 3-phosphate → CoA + 1,2-dihexadecanoyl-sn-glycerol 3-phosphate | cytosol | 2.3.1.51 | BPR_RS14155 and BPR_RS01770 | -
FACOAL170(ISO) | ATP + CoA + fa11 → PPi + AMP + fa11coa | cytosol | 6.2.1.3 | BPR_RS07630 and BPR_RS01335 and BPR_RS01350 and BPR_RS01360 and BPR_RS11080 | -
FACOAL150(ISO) | ATP + CoA + fa3 → PPi + AMP + fa3coa | cytosol | 6.2.1.3 | BPR_RS07630 and BPR_RS01335 and BPR_RS01350 and BPR_RS01360 and BPR_RS11080 | -
1,4-alpha-glucan-branching enzyme | Phosphate + Glycogen ⇌ Glucose-1-phosphate + glycogen(n-1) | cytosol | - | BPR_RS14440 and BPR_RS10720 | -
rxn04133 | H2O + 5-Hydroxyisourate → CO2 + H+ + Allantoin | cytosol | - | - | -
8-methyl-nonanoyl-ACP:malonyl-[acyl-carrier-protein] C-acyltransferase (decarboxylating) | Malonyl-acyl-carrierprotein- + 8-methyl-nonanoyl-ACP → CO2 + ACP + 10-methyl-3-oxo-undecanoyl-ACP | cytosol | 2.3.1.0 | BPR_RS06460 | -
10-methyl-3-oxo-undecanoyl-ACP:NADP+ oxidoreductase | NADPH + H+ + 10-methyl-3-oxo-undecanoyl-ACP ⇌ NADP + 10-methyl-3-hydroxy-undecanoyl-ACP | cytosol | 1.1.1.0 | BPR_RS06455 and BPR_RS12650 | -
hydrogen peroxide reductase (thioredoxin) | H2O2 + trdrd → 2 H2O + trdox | cytosol | 1.11.1.- | BPR_RS13395 and BPR_RS14840 | -
2-Methylpropanoyl-CoA:oxygen 2,3-oxidoreductase | O2 + 2 Isobutyryl-CoA → 2 H2O + 2 Methacrylyl-CoA | cytosol | 1.3.99.2 | BPR_RS12615 | -
10-methyl-undecanoyl-ACP:malonyl-[acyl-carrier-protein] C-acyltransferase (decarboxylating) | Malonyl-acyl-carrierprotein- + 10-methyl-undecanoyl-ACP → CO2 + ACP + 12-methyl-3-oxo-tridecanoyl-ACP | cytosol | 2.3.1.0 | BPR_RS06460 | -
12-methyl-3-oxo-tridecanoyl-ACP:NADP+ oxidoreductase | NADPH + H+ + 12-methyl-3-oxo-tridecanoyl-ACP ⇌ NADP + 12-methyl-3-hydroxy-tridecanoyl-ACP | cytosol | 1.1.1.0 | BPR_RS06455 and BPR_RS12650 | -
2-Deoxyuridine,2-oxoglutarate:oxygen oxidoreductase (2'-hydroxylating) | CO2 + Succinate + Uridine → O2 + 2-Oxoglutarate + Deoxyuridine | cytosol | 1.14.11.3 | - | -
menaquinone biosynthesis protein-related | 2-Oxoglutarate + H+ + Isochorismate → CO2 + Pyruvate + SHCHC | cytosol | 2.5.1.64, 4.1.1.71, 4.1.3.- | - | -
Adenosine 3',5'-bisphosphate 3'-phosphohydrolase | H2O + Adenosine 3-5-bisphosphate → Phosphate + AMP | cytosol | 3.1.3.7 | - | -
4-hydroxy-benzyl-alcohol dehydrogenase | NAD + 4-Hydroxy-benzylalcohol → NADH + H+ + p-Hydroxybenzaldehyde | cytosol | - | - | -
2-octaprenyl-6-methoxyphenol hydroxylase | O2 + 2-Octaprenyl-6-methoxyphenol → H2O + 2-Octaprenyl-6-methoxy-1,4-benzoquinone | cytosol | - | - | -
S-Adenosyl-L-methionine hydrolase | H+ + 5-Methylthioadenosine + L-Homoserine → H2O + S-Adenosyl-L-methionine | cytosol | 3.3.1.2 | - | -
stearoyl-cardiolipin synthase | 2 Phosphatidylglycerol dioctadecanoyl → Glycerol + Stearoylcardiolipin (B. subtilis) | cytosol | - | - | -

Genes: BPR_RS07630, BPR_RS01335, BPR_RS01350, BPR_RS01360, BPR_RS11080, BPR_RS06450, BPR_RS19005, BPR_RS10105, BPR_RS00010, BPR_RS19040, BPR_RS04725, BPR_RS09125, BPR_RS17975, BPR_RS06890, BPR_RS19075, BPR_RS04930, BPR_RS00485, BPR_RS00030, BPR_RS01170, BPR_RS19035, BPR_RS20220, BPR_RS07200, BPR_RS14045, BPR_RS00005, BPR_RS06225, BPR_RS05080, BPR_RS00025, BPR_RS17575, BPR_RS01280, BPR_RS17525, BPR_RS07420, BPR_RS19285, BPR_RS18365, BPR_RS18625, BPR_RS17095, BPR_RS06230, BPR_RS09675, BPR_RS07425, BPR_RS15400, BPR_RS07995, BPR_RS06460, BPR_RS05045, BPR_RS14235, BPR_RS03180, BPR_RS04040, BPR_RS10910, BPR_RS06545, BPR_RS07835, BPR_RS08010, BPR_RS04910, BPR_RS05325, BPR_RS14155, BPR_RS01770, BPR_RS06455, BPR_RS12650, BPR_RS05060, BPR_RS12615, BPR_RS01420, BPR_RS04445, BPR_RS05285, BPR_RS06480, BPR_RS06235, BPR_RS06530, BPR_RS00475, BPR_RS20190, BPR_RS11975, BPR_RS08110, BPR_RS14360, BPR_RS15040, BPR_RS03220, BPR_RS07460, BPR_RS04950, BPR_RS14785, BPR_RS08000, BPR_RS04730, BPR_RS11970, BPR_RS00085, BPR_RS01710, BPR_RS05155, BPR_RS02805, BPR_RS02800, BPR_RS14990, BPR_RS11965, BPR_RS15045, BPR_RS05515, BPR_RS03215, BPR_RS09375, BPR_RS11960, BPR_RS10850, BPR_RS03140, BPR_RS14470, BPR_RS05510, BPR_RS03205, BPR_RS03065, BPR_RS03165, BPR_RS03070, BPR_RS03145, BPR_RS03085, BPR_RS03090, BPR_RS08015, BPR_RS07325, BPR_RS03210, BPR_RS03100, BPR_RS09230, BPR_RS11625, BPR_RS14110, BPR_RS09265, BPR_RS03260, BPR_RS07335, BPR_RS04030, BPR_RS06400, BPR_RS03095, BPR_RS07785, BPR_RS13990, BPR_RS01285, BPR_RS07610, BPR_RS06210, BPR_RS03255, BPR_RS10235, BPR_RS03155, BPR_RS14230, BPR_RS06215, BPR_RS03130, BPR_RS05005, BPR_RS14765, BPR_RS03135, BPR_RS10915, BPR_RS03125, BPR_RS10150, BPR_RS01405, BPR_RS03105, BPR_RS00750, BPR_RS11980, BPR_RS12000, BPR_RS07100, BPR_RS03150, BPR_RS03110, BPR_RS03075, BPR_RS03080, BPR_RS03200, BPR_RS07955, BPR_RS11985, BPR_RS03160, BPR_RS03120, BPR_RS01275, BPR_RS03225, BPR_RS10095, BPR_RS04035, BPR_RS11645, BPR_RS07450, BPR_RS03115, BPR_RS03025, BPR_RS07905, BPR_RS14390, BPR_RS13365, BPR_RS02740, BPR_RS08105, BPR_RS08645, BPR_RS11045, BPR_RS13070, BPR_RS08420, BPR_RS16300, BPR_RS16150, BPR_RS00740, BPR_RS10610, BPR_RS04345, BPR_RS10615, BPR_RS03565, BPR_RS10605, BPR_RS00970, BPR_RS00175, BPR_RS06815, BPR_RS05950, BPR_RS08425, BPR_RS05945, BPR_RS14440, BPR_RS10720, BPR_RS12435, BPR_RS13395, BPR_RS14840